A KEGG organism pathway
Organism: Cellvibrio sp. KY-GH-1 (Prokaryotes > Bacteria > other Gammaproteobacteria > Cellvibrio)
Genes are placed on KEGG's reference pathway by orthology. The organism may not use every step.

## Reactions
Succinate semialdehyde => Succinate. Succinate semialdehyde + NAD+ + H2O <=> Succinate + NADH + H+ (R00713, EC 1.2.1.16). Catalysed by succinate-semialdehyde dehydrogenase / glutarate-semialdehyde dehydrogenase: D0C16_05290.
Succinate semialdehyde => Succinate. Succinate semialdehyde + NADP+ + H2O <=> Succinate + NADPH + H+ (R00714, EC 1.2.1.16, 1.2.1.79). Catalysed by succinate-semialdehyde dehydrogenase / glutarate-semialdehyde dehydrogenase: D0C16_05290.
L-Glutamate <=> Ammonia + 2-Oxoglutarate. L-Glutamate + NAD+ + H2O <=> 2-Oxoglutarate + Ammonia + NADH + H+ (R00243, EC 1.4.1.2). Catalysed by glutamate dehydrogenase: D0C16_06605.
L-Glutamate <=> Ammonia + 2-Oxoglutarate. L-Glutamate + NADP+ + H2O <=> 2-Oxoglutarate + Ammonia + NADPH + H+ (R00248, EC 1.4.1.13). Catalysed by glutamate synthase (NADPH) large chain: D0C16_13090; glutamate synthase (NADPH) small chain: D0C16_13085.
L-Glutamine + 2-Oxoglutarate => L-Glutamate. 2 L-Glutamate + NADP+ <=> L-Glutamine + 2-Oxoglutarate + NADPH + H+ (R00114, EC 1.4.1.13). Catalysed by glutamate synthase (NADPH) large chain: D0C16_13090; glutamate synthase (NADPH) small chain: D0C16_13085.
L-Glutamate => L-Glutamine. ATP + L-Glutamate + Ammonia <=> ADP + Orthophosphate + L-Glutamine (R00253, EC 6.3.1.2). Catalysed by glutamine synthetase: glnA (D0C16_19055).
L-Glutamine => Ammonia + L-Glutamate. L-Glutamine + H2O <=> L-Glutamate + Ammonia (R00256, EC 6.3.5.5). Catalysed by carbamoyl-phosphate synthase large subunit: D0C16_09365; carbamoyl-phosphate synthase small subunit: D0C16_09370.
L-Glutamine => Carbamoyl phosphate. 2 ATP + L-Glutamine + HCO3- + H2O <=> 2 ADP + Orthophosphate + L-Glutamate + Carbamoyl phosphate (R00575, EC 6.3.5.5). Catalysed by carbamoyl-phosphate synthase large subunit: D0C16_09365; carbamoyl-phosphate synthase small subunit: D0C16_09370.
2-Oxoglutaramate => 2-Oxoglutarate. 2-Oxoglutaramate + H2O <=> 2-Oxoglutarate + Ammonia (R00269, EC 3.5.1.3). Catalysed by omega-amidase: D0C16_02790.
L-Glutamine => D-Glucosamine 6-phosphate. L-Glutamine + D-Fructose 6-phosphate <=> L-Glutamate + D-Glucosamine 6-phosphate (R00768, EC 2.6.1.16). Catalysed by glutamine---fructose-6-phosphate transaminase (isomerizing): glmS (D0C16_17075).
L-Glutamine => 5-Phosphoribosylamine. 5-Phosphoribosylamine + Diphosphate + L-Glutamate <=> L-Glutamine + 5-Phospho-alpha-D-ribose 1-diphosphate + H2O (R01072, EC 2.4.2.14). Catalysed by amidophosphoribosyltransferase: D0C16_06025.
(S)-1-Pyrroline-5-carboxylate <=> L-Glutamate. (S)-1-Pyrroline-5-carboxylate + NAD+ + 2 H2O <=> L-Glutamate + NADH + H+ (R00707, EC 1.2.1.88). Catalysed by RHH-type transcriptional regulator, proline utilization regulon repressor / proline dehydrogenase / delta 1-pyrroline-5-carboxylate dehydrogenase: putA (D0C16_22570).
(S)-1-Pyrroline-5-carboxylate <=> L-Glutamate. (S)-1-Pyrroline-5-carboxylate + NADP+ + 2 H2O <=> L-Glutamate + NADPH + H+ (R00708, EC 1.2.1.88). Catalysed by RHH-type transcriptional regulator, proline utilization regulon repressor / proline dehydrogenase / delta 1-pyrroline-5-carboxylate dehydrogenase: putA.
L-Alanine <=> Pyruvate. L-Alanine + 2-Oxoglutarate <=> Pyruvate + L-Glutamate (R00258, EC 2.6.1.2). Catalysed by alanine-synthesizing transaminase: D0C16_01670.
Pyruvate => L-Alanine. L-Alanine + NAD+ + H2O <=> Pyruvate + Ammonia + NADH + H+ (R00396, EC 1.4.1.1). Catalysed by alanine dehydrogenase: ald (D0C16_04915).
2-Oxosuccinamate => Oxaloacetate. 2-Oxosuccinamate + H2O <=> Oxaloacetate + Ammonia (R00348, EC 3.5.1.3). Catalysed by omega-amidase: D0C16_02790.
L-Aspartate <=> Oxaloacetate. L-Aspartate + 2-Oxoglutarate <=> Oxaloacetate + L-Glutamate (R00355, EC 2.6.1.1). Catalysed by aspartate aminotransferase: D0C16_10460.
L-Aspartate => Oxaloacetate. L-Aspartate + H2O + Oxygen <=> Oxaloacetate + Ammonia + Hydrogen peroxide (R00357, EC 1.4.3.16). Catalysed by L-aspartate oxidase: D0C16_07000.
L-Aspartate => N6-(1,2-Dicarboxyethyl)-AMP. GTP + IMP + L-Aspartate <=> GDP + Orthophosphate + N6-(1,2-Dicarboxyethyl)-AMP (R01135, EC 6.3.4.4). Catalysed by adenylosuccinate synthase: D0C16_20540.
N6-(1,2-Dicarboxyethyl)-AMP => Fumarate. N6-(1,2-Dicarboxyethyl)-AMP <=> Fumarate + AMP (R01083, EC 4.3.2.2). Catalysed by adenylosuccinate lyase: D0C16_01735.
L-Aspartate => N-Carbamoyl-L-aspartate. Carbamoyl phosphate + L-Aspartate <=> Orthophosphate + N-Carbamoyl-L-aspartate (R01397, EC 2.1.3.2). Catalysed by aspartate carbamoyltransferase catalytic subunit: D0C16_06460.
L-Aspartate => N-(L-Arginino)succinate. ATP + L-Citrulline + L-Aspartate <=> AMP + Diphosphate + N-(L-Arginino)succinate (R01954, EC 6.3.4.5). Catalysed by argininosuccinate synthase: D0C16_23480.
N-(L-Arginino)succinate => Fumarate. N-(L-Arginino)succinate <=> Fumarate + L-Arginine (R01086, EC 4.3.2.1). Catalysed by argininosuccinate lyase: argH (D0C16_14870).

The pathway described above: Alanine, aspartate and glutamate metabolism - Cellvibrio sp. KY-GH-1
KEGG pathway ceg00250
Class: Metabolism > Amino acid metabolism
